Folate Metabolism in Mycobacterium avium subsp paratuberculosis K 10
Subsystem of EMBL GEMs Mycobacterium avium subsp paratuberculosis K 10, a genome-scale metabolic model of Mycobacterium avium subsp paratuberculosis K 10. It holds 11 reactions and 10 genes.
The model file names no subsystems; reactions are grouped by the subsystem or pathway that their identifiers have in BiGG, VMH, KEGG or MetaCyc, so a group may be only a fragment of its pathway.

1. Folate reductase, EC 1.5.1.3
   Nicotinamide adenine dinucleotide phosphate - reduced + Folate => 7,8-Dihydrofolate + Nicotinamide adenine dinucleotide phosphate  (cytosol)
   Genes: WP_003875189.1

2. Glycolaldehyde dehydrogenase, EC 1.2.1.21
   Glycolaldehyde + H2O + Nicotinamide adenine dinucleotide => Glycolate + 2 H+ + Nicotinamide adenine dinucleotide - reduced  (cytosol)
   Genes: WP_015632651.1

3. Glycine Cleavage System, EC 2.1.2.10
   Glycine + Nicotinamide adenine dinucleotide + 5,6,7,8-Tetrahydrofolate => CO2 + 5,10-Methylenetetrahydrofolate + Nicotinamide adenine dinucleotide - reduced + Ammonium  (cytosol)
   Genes: WP_003876506.1

4. Methylenetetrahydrofolate dehydrogenase (NADP), EC 1.5.1.5
   5,10-Methylenetetrahydrofolate + Nicotinamide adenine dinucleotide phosphate <=> 5,10-Methenyltetrahydrofolate + Nicotinamide adenine dinucleotide phosphate - reduced  (cytosol)
   Genes: WP_003874457.1

5. Methenyltetrahydrofolate cyclohydrolase, EC 3.5.4.9
   H2O + 5,10-Methenyltetrahydrofolate <=> 10-Formyltetrahydrofolate + H+  (cytosol)
   Genes: WP_003874457.1

6. Tetrahydrofolate aminomethyltransferase, EC 2.1.2.10
   H2O + 5,10-Methenyltetrahydrofolate => 5-Formyltetrahydrofolate + H+  (cytosol)

7. Aminomethyltransferase, EC 2.1.2.10
   5-Formyltetrahydrofolate + H+ => H2O + 5,10-Methenyltetrahydrofolate  (cytosol)
   Genes: WP_003872281.1

8. 5 formethyltetrahydrofolate cyclo ligase, EC 6.3.3.2
   5-Formyltetrahydrofolate + ATP => ADP + 5,10-Methenyltetrahydrofolate + Phosphate  (cytosol)
   Genes: WP_003872804.1

9. Methylenetetrahydrofolate dehydrogenase  NAD, EC 1.5.1.15
   5,10-Methylenetetrahydrofolate + Nicotinamide adenine dinucleotide => 5,10-Methenyltetrahydrofolate + Nicotinamide adenine dinucleotide - reduced  (cytosol)
   Genes: WP_003874457.1 or WP_003877305.1

10. 2-amino-4-hydroxy-6-hydroxymethyldihydropteridine diphosphokinase
   ATP + 2 Amino 4 hydroxy 6 hydroxymethyl 7 8 dihydropteridine => AMP + H+ + 2 Amino 4 hydroxy 6 hydroxymethyl 7 8 dihydropteridine diphosphate  (cytosol)
   Genes: WP_010948864.1

11. Dihydropteroate synthase, EC 2.5.1.15
   4-Aminobenzoate + 2 Amino 4 hydroxy 6 hydroxymethyl 7 8 dihydropteridine diphosphate => Dihydropteroate + Diphosphate  (cytosol)
   Genes: WP_003875606.1 or WP_010949651.1

Genes: WP_003875606.1, WP_010949651.1, WP_003875189.1, WP_003872281.1, WP_003872804.1, WP_015632651.1, WP_003876506.1, WP_010948864.1, WP_003874457.1, WP_003877305.1